One subsystem of L_lactis_310 (DriesClose/Validation-PaRMMoSaHN), a genome-scale metabolic model of an organism or community that the file does not name: 5 reactions and 1 gene.

- S-Adenosyl-L-methionine + Phospholipid olefinic fatty acid → H+ + S-Adenosyl-homocysteine + Phospholipid cyclopropane fatty acid in the cytosol. S-Adenosyl-L-methionine:unsaturated-phospholipid methyltransferase (cyclizing) (EC 2.1.1.79), encoded by MAHDIM_11035.
- 2 S-Adenosyl-L-methionine + phosphatidylethanolamine dihexadec-9enoyl → 3 H+ + 2 S-Adenosyl-homocysteine + cyclopropane phosphatidylethanolamine dihexadec-9,10-cyclo-anoyl in the cytosol. cyclopropane fatty acid synthase (Phosphatidylethanolamine, n-C16:0) (EC 2.1.1.79), encoded by MAHDIM_11035.
- 2 S-Adenosyl-L-methionine + Phosphatidylglycerol dihexadec-9-enoyl → 2 H+ + 2 S-Adenosyl-homocysteine + cyclopropane phosphatidylglycerol dihexadec-9,10-cyclo-anoyl in the cytosol. cyclopropane fatty acid synthase (Phosphatidylglycerol, n-C16:0) (EC 2.1.1.79), encoded by MAHDIM_11035.
- 2 S-Adenosyl-L-methionine + phosphatidylethanolamine dioctadec-11-enoyl → 3 H+ + 2 S-Adenosyl-homocysteine + cyclopropane phosphatidylethanolamine dioctadec-11,12-cyclo-anoyl in the cytosol. cyclopropane fatty acid synthase (Phosphatidylethanolamine, n-C18:0) (EC 2.1.1.79), encoded by MAHDIM_11035.
- 2 S-Adenosyl-L-methionine + Phosphatidylglycerol dioctadec-11-enoyl → 2 H+ + 2 S-Adenosyl-homocysteine + cyclopropane phosphatidylglycerol dioctadec-11,12-cyclo-anoyl in the cytosol. cyclopropane fatty acid synthase (Phosphatidylglycerol, n-C18:0) (EC 2.1.1.79), encoded by MAHDIM_11035.

Subsystem: cyclopropane fatty acid (CFA) biosynthesis